AGORA2 Escherichia coli DEC10B: Citric acid cycle
Organism: Escherichia coli DEC10B
26 reactions and 38 genes.

1. aconitase (half-reaction A, Citrate hydro-lyase) (ACONTa), EC 4.2.1.3
   Citrate ⇌ cis-Aconitate + H2O  (cytosol)
   Genes: BE88_RS02005 or (BE88_RS11175 and BE88_RS11175)
   MetaNetX MNXR443

2. aconitase (half-reaction B, Isocitrate hydro-lyase) (ACONTb), EC 4.2.1.3
   cis-Aconitate + H2O ⇌ Isocitrate  (cytosol)
   Genes: BE88_RS02005 or (BE88_RS11175 and BE88_RS11175)
   MetaNetX MNXR30609

3. isocitrate dehydrogenase NAD irreversible (ICDHxi)
   Isocitrate + NAD+ → 2-Oxoglutarate + CO2 + NADH  (cytosol)

4. 2-oxoglutarate dehydrogenase (r0163c), EC 1.2.4.2
   2-Oxoglutarate + H+ + Thiamine diphosphate → 3-Carboxy-1-hydroxypropyl-ThPP + CO2  (cytosol)
   Genes: 868181.3.1116_11.peg or 868181.3.1117_12.peg or 868181.3.394_13.peg
   MetaNetX MNXR70375

5. 3-Carboxy-1-hydroxypropyl-ThPP:lipoamide (3CARLPDH), EC 1.2.4.2
   3-Carboxy-1-hydroxypropyl-ThPP + lipoamide ⇌ S-Succinyldihydrolipoamide + Thiamine diphosphate  (cytosol)
   Genes: 868181.3.1116_11.peg or 868181.3.1117_12.peg or 868181.3.394_13.peg
   MetaNetX MNXR79613

6. Isocitrate Dehydrogenase (NADP) (ICDHy), EC 1.1.1.42
   Isocitrate + NADP+ → 2-Oxoglutarate + CO2 + NADPH  (cytosol)
   Genes: 868181.3.2059_7.peg

7. Isocitrate lyase (ICL), EC 4.1.3.1
   Isocitrate → glyoxylate + Succinate  (cytosol)
   Genes: 868181.3.5473_41.peg
   MetaNetX MNXR31733

8. succinate dehydrogenase (SUCD1i)
   FAD + Succinate → FADH2 + Fumarate  (cytosol)

9. fumarate reductase (FRD2), EC 1.3.99.1
   Fumarate + Menaquinol 8 → Menaquinone 8 + Succinate  (cytosol)
   Genes: 868181.3.5701_26.peg or 868181.3.5702_24.peg or 868181.3.5704_22.peg
   MetaNetX MNXR26704

10. Malate dehydrogenase (menaquinone 8 as acceptor) (MDH3), EC 1.1.5.4
   L-malate + Menaquinone 8 → Menaquinol 8 + Oxaloacetate  (cytosol)
   Genes: 868181.3.3405_40.peg
   MetaNetX MNXR26688

11. Malate Dehydrogenase (MDH), EC 1.1.1.299, 1.1.1.37
   L-malate + NAD+ ⇌ H+ + NADH + Oxaloacetate  (cytosol)
   Genes: 868181.3.1272_38.peg or 868181.3.4714_38.peg
   Rhea 21435; KEGG R00342; MetaNetX MNXR101439

12. ITP oxaloacetate carboxy lyase adding ITP phosphoenolpyruvate forming, irreversible (OAACLi)
   ITP(3-) + Oxaloacetate → CO2 + IDP(3-) + Phosphoenolpyruvate  (cytosol)
   Genes: BE88_RS26300 or WP_000050137.1

13. Oxaloacetate synthase, reversible (OAASr), EC 2.3.3.1, 2.3.3.3, 4.1.3.7
   Citrate + CoA + H+ ⇌ Acetyl-CoA + H2O + Oxaloacetate  (cytosol)
   Genes: 868181.3.1109.peg
   MetaNetX MNXR1298

14. phosphoenolpyruvate carboxykinase (PPCK), EC 4.1.1.49
   ATP + Oxaloacetate → ADP + CO2 + Phosphoenolpyruvate  (cytosol)
   Genes: BE88_RS24005

15. succinate dehydrogenase (irreversible) (menaquinone8) (SUCDimq)
   Menaquinone 8 + Succinate → Fumarate + Menaquinol 8  (cytosol)
   Genes: 868181.3.1111_29.peg or 868181.3.1112_33.peg

16. fumarate reductase (FRD3), EC 1.3.99.1
   2-Demethylmenaquinol 8 + Fumarate → 2-Demethylmenaquinone 8 + Succinate  (cytosol)
   Genes: 868181.3.5701_26.peg or 868181.3.5702_24.peg or 868181.3.5704_22.peg
   MetaNetX MNXR69006

17. succinate dehydrogenase (irreversible) (SUCDi), EC 1.3.5.2
   Ubiquinone-8 + Succinate → Fumarate + Ubiquinol-8  (cytosol)
   Genes: 868181.3.1111_29.peg or 868181.3.1112_33.peg
   MetaNetX MNXR69008

18. fumarate reductase (FRD7), EC 1.3.99.1
   Fumarate + Ubiquinol-8 → Ubiquinone-8 + Succinate  (cytosol)

19. succinyl-CoA synthetase (ADP-forming) (SUCOAS), EC 6.2.1.5
   ATP + CoA + Succinate ⇌ ADP + phosphate + Succinyl-CoA  (cytosol)
   Genes: 868181.3.1118_21.peg or 868181.3.1119_20.peg
   MetaNetX MNXR4958

20. succinyl-CoA:enzyme N6-(dihydrolipoyl)lysine S-succinyltransferase, irreversible (r0556ci)
   dihydrolipoamide + Succinyl-CoA → S-Succinyldihydrolipoamide + CoA  (cytosol)
   Genes: 868181.3.1116_11.peg or 868181.3.1117_12.peg or 868181.3.394_13.peg

21. Fumarase (FUM), EC 4.2.1.2
   Fumarate + H2O ⇌ L-malate  (cytosol)
   Genes: 868181.3.2643_36.peg or 868181.3.2644_34.peg or 868181.3.5601_34.peg or 868181.3.5683_36.peg
   Rhea 12463; KEGG R01082; MetaNetX MNXR99705

22. (S)-Malate:FAD oxidoreductase, irreversible (MALFADOi)
   FAD + L-malate → FADH2 + Oxaloacetate  (cytosol)
   Genes: BE88_RS16835 or WP_000758074.1

23. Malate dehydrogenase (ubiquinone 8 as acceptor) (MDH2), EC 1.1.5.4
   L-malate + Ubiquinone-8 → Oxaloacetate + Ubiquinol-8  (cytosol)
   Genes: 868181.3.3405_40.peg
   MetaNetX MNXR69427

24. malic enzyme (NAD) (ME1), EC 1.1.1.38
   L-malate + NAD+ → CO2 + NADH + Pyruvate  (cytosol)
   Genes: WP_000433464.1 or BE88_RS12280
   MetaNetX MNXR3470

25. Citrate Lyase (CITL), EC 4.1.3.6
   Citrate → Acetate + Oxaloacetate  (cytosol)
   Genes: BE88_RS05105 or BE88_RS05100 or BE88_RS05110
   Rhea 10763; KEGG R00362; MetaNetX MNXR96731

26. succinate dehyrdogenase (SUCD4), EC 1.3.99.1
   FADH2 + Ubiquinone-8 ⇌ FAD + Ubiquinol-8  (cytosol)
   Genes: ((WP_000775549.1 or BE88_RS05630 or BE88_RS28440) and (BE88_RS28435 or BE88_RS05635)) or BE88_RS05625
   MetaNetX MNXR84240